# Thiamine metabolism - Pseudomonas simiae PICF7
KEGG pathway pff00730
Organism: Pseudomonas simiae PICF7 (Prokaryotes > Bacteria > other Gammaproteobacteria > Pseudomonas)
Projected from a reference pathway through KEGG orthologs, so not all of it need apply to this organism.
Only part of this genome's gene assignments is listed here.
Class: Metabolism > Metabolism of cofactors and vitamins

## Reactions
- Thiamin monophosphate => Thiamin diphosphate. ATP + Thiamin monophosphate <=> ADP + Thiamin diphosphate (R00617, EC 2.7.4.16). Catalysed by thiamine-monophosphate kinase: PFLUOLIPICF711565.
